One subsystem of AGORA2 Enterococcus faecium 505, a genome-scale metabolic model of Enterococcus faecium 505, version 2.01: 22 reactions and 44 genes.

reaction | equation | compartment | EC | gene rule | PMID
ATP:erythritol 4-phosphotransferase | ATP + Erythritol <=> ADP + D-Erythritol 4-phosphate | cytosol | - | WP_010731869.1 or HMPREF1348_RS14390 | -
Fucokinase | ATP + L-fucose => ADP + L-Fucose 1-phosphate + H+ | cytosol | 2.7.1.52 | HMPREF1348_RS11325 or HMPREF1348_RS06065 or HMPREF1348_RS06900 or WP_002400272.1 or WP_025478466.1 | -
mannitol-1-phosphate 5-dehydrogenase | D-Mannitol 1-phosphate + NAD+ <=> D-Fructose 6-phosphate + H+ + NADH | cytosol | 1.1.1.17 | (HMPREF1348_RS13430 or WP_002374747.1) or (WP_002374747.1 or HMPREF1348_RS13430) | -
ADP:D-fructose-6-phosphate 1-phosphotransferase | ADP + D-Fructose 6-phosphate <=> AMP + D-Fructose 1,6-bisphosphate + H+ | cytosol | - | HMPREF1348_RS08150 or WP_002373271.1 | -
ITP:D-fructose-6-phosphate 1-phosphotransferase | D-Fructose 6-phosphate + ITP(3-) <=> D-Fructose 1,6-bisphosphate + H+ + IDP(3-) | cytosol | - | HMPREF1348_RS09495 or HMPREF1348_RS08090 or HMPREF1348_RS12125 | -
D-Fructose-6-phosphate D-erythrose-4-phosphate-lyase | D-Fructose 6-phosphate + phosphate => Acetyl phosphate + D-Erythrose 4-phosphate + H2O | cytosol | 4.1.2.22 | HMPREF1348_RS06340 | -
Mannose-6-Phosphate Isomerase | D-Mannose 6-phosphate <=> D-Fructose 6-phosphate | cytosol | 5.3.1.8 | (HMPREF1348_RS13470 or WP_002374770.1 or WP_025478477.1) or HMPREF1348_RS11965 | -
UTP:D-Fructose-6-Phosphate 1-Phosphotransferase | D-Fructose 6-phosphate + UTP => D-Fructose 1,6-bisphosphate + H+ + UDP | cytosol | - | HMPREF1348_RS12125 or HMPREF1348_RS08090 or HMPREF1348_RS09495 | -
Alpha-galactosidase (EC 3.2.1.22) | H2O + mannotriose (beta-1,4) <=> D-Galactose + Melibiose | cytosol | 3.2.1.22 | HMPREF1348_RS05980 or WP_025478315.1 | -
mannitol:NAD+ 1-oxidoreductase | D-Mannitol + NAD+ <=> H+ + D-Mannose + NADH | cytosol | - | WP_002373227.1 or WP_002400250.1 | -
Hexokinase (D-Mannose:ATP) | ATP + D-Mannose => ADP + H+ + D-Mannose 6-phosphate | cytosol | 2.7.1.1, 2.7.1.7 | - | -
Phosphomannomutase | D-Mannose 1-phosphate <=> D-Mannose 6-phosphate | cytosol | 5.4.2.8 | HMPREF1348_RS14050 | -
L-rhamnose isomerase | L-Rhamnose <=> L-Rhamnulose | cytosol | 5.3.1.14 | (WP_002374257.1 or HMPREF1348_RS12060) or (HMPREF1348_RS12060 or WP_002374257.1) | -
rhamnulokinase | ATP + L-Rhamnulose => ADP + H+ + L-Rhamnulose 1-phosphate | cytosol | 2.7.1.5 | WP_002374256.1 or HMPREF1348_RS12055 | -
Rhamnulose-1-phosphate aldolase | L-Rhamnulose 1-phosphate <=> Dihydroxyacetone phosphate + (S)-lactaldehyde | cytosol | 4.1.2.19 | (HMPREF1348_RS12065 or WP_002293380.1) or HMPREF1348_RS06340 | -
D-Fructose 1-Phosphate D-Glyceraldehyde-3-Phosphate-Lyase | D-Fructose 1-phosphate <=> Dihydroxyacetone phosphate + D-Glyceraldehyde | cytosol | 4.1.2.13 | HMPREF1348_RS14470 or HMPREF1348_RS05750 | -
Triokinase | ATP + D-Glyceraldehyde => ADP + Glyceraldehyde 3-phosphate + H+ | cytosol | 2.7.1.28 | HMPREF1348_RS11150 or WP_002374003.1 or HMPREF1348_RS12730 or WP_002373842.1 or HMPREF1348_RS09925 | -
salicylaldehyde:NAD+ oxidoreductase | H2O + NAD+ + Salicylaldehyde <=> 2 H+ + NADH + Salicylic acid, o-Hydroxybenzoic acid | cytosol | - | HMPREF1348_RS08700 or WP_002400462.1 | -
xylose isomerase | D-glucose <=> D-Fructose | cytosol | 5.3.1.5 | (HMPREF1348_RS04325 or WP_002372497.1) or (E6A31_RS08105 [WP_002288574.1] or HMPREF1348_RS06640) | -
Hexokinase (D-Fructose:ATP) | ATP + D-Fructose => ADP + D-Fructose 6-phosphate + H+ | cytosol | 2.7.1.1, 2.7.1.4 | - | -
Ketohexokinase | ATP + D-Fructose => ADP + D-Fructose 1-phosphate + H+ | cytosol | 2.7.1.3 | HMPREF1348_RS07505 | -
UTP:D-Tagatose 6-phosphate 1-phosphotransferase | D-Tagatose 6-phosphate + UTP <=> H+ + D-Tagatose 1,6-biphosphate + UDP | cytosol | - | HMPREF1348_RS09495 or HMPREF1348_RS08090 or HMPREF1348_RS12125 | -

Subsystem: Fructose and mannose metabolism